One subsystem of AGORA2 Salmonella enterica subsp enterica serovar Newport str SL317, a genome-scale metabolic model of Salmonella enterica subsp enterica serovar Newport str SL317, version 2.01: 21 reactions and 21 genes.

1. acetyl-CoA C-acyltransferase (butanoyl-CoA) (r), EC 2.3.1.16
   Acetyl-CoA + Butanoyl-CoA ⇌ 3-Oxohexanoyl-CoA + CoA  (cytosol)
   Genes: (SNSL317_RS28075 or WP_000438783.1 or SNSL317_RS21590 or WP_001248130.1) or (SNSL317_RS13535 or SNSL317_RS28075 or WP_000665980.1 or SNSL317_RS21590)
   MetaNetX MNXR343

2. acetyl-CoA C-acyltransferase (hexanoyl-CoA) (r), EC 2.3.1.16
   Acetyl-CoA + Hexanoyl-CoA (n-C6:0CoA) ⇌ 3-Oxooctanoyl-CoA + CoA  (cytosol)
   Genes: SNSL317_RS28075 or WP_000438783.1 or SNSL317_RS21590 or WP_001248130.1
   MetaNetX MNXR344

3. acetyl-CoA C-acyltransferase (octanoyl-CoA) (r), EC 2.3.1.16
   Acetyl-CoA + Octanoyl-CoA (n-C8:0CoA) ⇌ 3-Oxodecanoyl-CoA + CoA  (cytosol)
   Genes: WP_001248130.1 or SNSL317_RS21590 or SNSL317_RS28075 or WP_000438783.1
   MetaNetX MNXR345

4. acetyl-CoA C-acyltransferase (decanoyl-CoA) (r), EC 2.3.1.16
   Acetyl-CoA + Decanoyl-CoA (n-C10:0CoA) ⇌ 3-Oxododecanoyl-CoA + CoA  (cytosol)
   Genes: WP_000438783.1 or SNSL317_RS28075 or SNSL317_RS21590 or WP_001248130.1
   MetaNetX MNXR346

5. acetyl-CoA C-acyltransferase (dodecanoyl-CoA) (r), EC 2.3.1.16
   Acetyl-CoA + Dodecanoyl-CoA (n-C12:0CoA) ⇌ 3-Oxotetradecanoyl-CoA + CoA  (cytosol)
   Genes: SNSL317_RS21590 or WP_001248130.1 or WP_000438783.1 or SNSL317_RS28075
   MetaNetX MNXR347

6. acetyl-CoA C-acyltransferase (tetradecanoyl-CoA) (r), EC 2.3.1.16
   Acetyl-CoA + Tetradecanoyl-CoA (n-C14:0CoA) ⇌ 3-oxopalmitoyl-CoA(4-) + CoA  (cytosol)
   Genes: SNSL317_RS28075 or WP_000438783.1 or SNSL317_RS21590 or WP_001248130.1
   MetaNetX MNXR348

7. O-Acylcarnitine acylhydrolase
   H2O + O-Acylcarnitine ⇌ R total + L-Carnitine + H+  (cytosol)
   Genes: SNSL317_RS23480 or WP_000815461.1

8. crotonobetainyl-CoA: carnitine CoA transferase, EC 2.8.3.21
   L-Carnitine + crotonobetainyl-CoA ⇌ L-Carnitinyl-CoA + crotonobetaine  (cytosol)
   Genes: SNSL317_RS15815
   MetaNetX MNXR94174

9. Butyrobetainyl-CoA conversion to crotonobetainyl-CoA
   gamma-butyrobetainyl-CoA + NAD+ ⇌ crotonobetainyl-CoA + H+ + NADH  (cytosol)

10. Acylcoa Hydrolase, Cis, Cis-11, 14-Eicosadienoyl Coenzyme A
   cis,cis-11,14-eicosadienoyl-CoA + H2O → CoA + Cis,Cis-11,14-Eicosadienoic Acid + H+  (cytosol)
   Genes: SNSL317_RS22470 or WP_000425484.1

11. (13Z,16Z)-Docosadi-13,16-enoyl-CoA hydrolase
   (13Z,16Z)-Docosadi-13,16-enoyl-CoA + H2O ⇌ CoA + 13,16-Docosadienoic acid + 2 H+  (cytosol)
   Genes: WP_000425484.1 or SNSL317_RS22470

12. fatty-acyl-ACP hydrolase, EC 3.1.2.21
   H2O + Octanoyl-ACP (n-C8:0ACP) → acyl carrier protein + H+ + octanoate (n-C8:0)  (cytosol)
   Genes: SNSL317_RS22470 or WP_000425484.1
   MetaNetX MNXR82687

13. Acetyl Coenzyme A Acp Transacylase, EC 2.3.1.38
   acyl carrier protein + Acetyl-CoA ⇌ Acetyl-ACP + CoA  (cytosol)
   Genes: SNSL317_RS26405 and SNSL317_RS26385
   MetaNetX MNXR35617

14. fatty-acyl-ACP hydrolase
   Decanoyl-ACP (n-C10:0ACP) + H2O ⇌ acyl carrier protein + caprate + H+  (cytosol)
   Genes: WP_000425484.1 or SNSL317_RS22470

15. Malonyl Coenzyme A-Acp Transacylase, EC 2.3.1.85
   acyl carrier protein + Malonyl-CoA ⇌ CoA + Malonyl-[acyl-carrier protein]  (cytosol)
   Genes: SNSL317_RS26390 or WP_000191342.1
   MetaNetX MNXR35619

16. (3S)-3-Hydroxyacyl-CoA:NAD+ oxidoreductase
   (S)-3-Hydroxyacyl-CoA + NAD+ ⇌ 3-Oxoacyl-CoA + H+ + NADH  (cytosol)
   Genes: SNSL317_RS21595 or SNSL317_RS28070

17. Palmitoyl Coenzyme A Hydrolase, EC 3.1.2.2
   clupanodonyl CoA + H2O → clupanodonic acid + CoA + H+  (cytosol)
   Genes: SNSL317_RS22470 or WP_000425484.1

18. Palmitoyl Coenzyme A Hydrolase, EC 3.1.2.2
   11Z,14Z,17Z-Eicosatrienoyl Coenzyme A + H2O → 11,14,17-Eicosatrienoic acid + CoA + H+  (cytosol)
   Genes: WP_000425484.1 or SNSL317_RS22470

19. Palmitoyl Coenzyme A Hydrolase, EC 3.1.2.2
   adrenyl coenzyme A + H2O → adrenic acid + CoA + H+  (cytosol)
   Genes: WP_000425484.1 or SNSL317_RS22470

20. Palmitoyl-CoA:retinol O-acyltransferase
   O2 + Palmitoyl-CoA (n-C16:0CoA) + All-trans-Retinol → Retinyl Palmitate + CoA + H2O  (cytosol)
   Genes: WP_000582925.1 or WP_000086692.1 or SNSL317_RS21840

21. (5-Glutamyl)-Peptide:Amino-Acid 5-Glutamyltransferase Arachidonic Acid Metabolism, EC 3.4.19.14
   H2O + leukotriene C4(2-) ⇌ L-glutamate + Leukotriene D4  (cytosol)
   Genes: WP_001113049.1
   MetaNetX MNXR100134

Genes: SNSL317_RS28075, WP_000438783.1, SNSL317_RS21590, WP_001248130.1, SNSL317_RS13535, WP_000665980.1, SNSL317_RS23480, WP_000815461.1, SNSL317_RS26405, SNSL317_RS26385, SNSL317_RS22470, WP_000425484.1, SNSL317_RS15815, SNSL317_RS21595, SNSL317_RS28070, SNSL317_RS26390, WP_000191342.1, WP_000582925.1, WP_000086692.1, SNSL317_RS21840, WP_001113049.1

Subsystem: Fatty acid oxidation